AGORA2 Enterococcus faecium E1162: Vitamin A metabolism
Organism: Enterococcus faecium E1162
5 reactions and 12 genes.

1. Beta-Carotene Dioxygenase (BCDO), EC 1.13.11.63, 1.14.99.36
   beta-carotene + O2 -> 2 All-trans-Retinal  (cytosol)
   Genes: WP_002321510.1
   Rhea 32890; KEGG R00032; MetaNetX MNXR96222

2. Retinol Dehydrogenase (All-Trans) (RDH1), EC 1.1.1.1, 1.1.1.105
   Nicotinamide adenine dinucleotide + All-trans-Retinol <-> proton + Nicotinamide adenine dinucleotide - reduced + All-trans-Retinal  (cytosol)
   Genes: E6A31_RS07060 or EFME1162_RS17700 or E6A31_RS07065 or E6A31_RS00955 or WP_002287572.1 or EFME1162_RS14170 or E6A31_RS02965 or E6A31_RS13330
   Rhea 21287; KEGG R02124; MetaNetX MNXR103439

3. Retinol Isomerase (11-Cis) (RETI1), EC 5.2.1.7
   All-trans-Retinol <-> 11-cis-retinol  (cytosol)
   Genes: tpiA
   MetaNetX MNXR104002

4. Long-Chain-Alcohol O-Fatty-Acyltransferase (HMR_6671), EC 2.3.1.75, 2.3.1.76, 2.3.1.135
   Palmitoyl-CoA (n-C16:0CoA) + 11-cis-retinol <-> 11-Cis-Retinyl-Palmitate + Coenzyme A  (cytosol)
   Genes: EFME1162_RS10395 or pta
   KEGG R08381

5. Acyl-CoA:retinol O-acyltransferase (RTNLAT)
   Acyl coenzyme A + All-trans-Retinol <-> Retinyl Ester + Coenzyme A + proton  (cytosol)
   Genes: pta or EFME1162_RS10395